Phospholipid Biosynthesis CL(12:0/14:1(11Z)/22:1(11Z)/22:1(11Z)) (PW758057)

Organism: Escherichia coli
Category: Metabolic

Description:
Phospholipids are membrane components in E. coli. The major phospholipids of E. coli are phosphatidylethanolamine, phosphatidylglycerol and cardiolipin. All phospholipids contain sn-glycerol-3-phosphate esterified with fatty acids at the sn-1 and sn-2 positions. The reaction starts from a glycerone phosphate (dihydroxyacetone phosphate) produced in glycolysis. The glycerone phosphate is transformed to a sn-glycerol 3-phosphate (glycerol 3 phosphate) by NADPH driven glycerol-3-phosphate dehydrogenase. Sn-glycerol 3-phosphate is transformed to a 1-acyl-sn-glycerol 3-phosphate(1-oleyl-2-lyso-phosphatidate , 1-palmitoylglycerol 3-phosphate , 1-stearoyl-sn-glycerol 3-phosphate). This can be achieve by a sn-glycerol-3-phosphate 1-0-acyltransferase that interacts either with a long-chain acyl-CoA or with an acyl-[acp]. The 1-acyl-sn-glycerol 3-phosphate is transformed into a 1,2-diacyl-sn-glycerol 3-phosphate through a 1-acylglycerol-3-phosphate O-acyltransferase. This compound is then converted into a CPD-diacylglycerol through a CTP (phosphatidate cytididyltransferase. CPD-diacylglycerol can be transformed either to a L-1-phosphatidylserine or a L-1-phosphatidylglycerol-phosphate through a phosphatidylserine synthase or a phosphatidylglycerophosphate synthase respectively. The L-1-phosphatidylserine transforms into L-1-phosphatidylethanolamine through a phosphatidylserine decarboxylase, o the other hand L-1-phosphatidylglycerol-phosphate gets transformed into a L-1-phosphatidyl-glycerol through a phosphatidylglycerophosphatase. These 2 products combines produce a cardiolipin and a ethanolamine. The L-1 phosphatidyl-glycerol can also interact with cardiolipin synthase resulting in a glycerol and a cardiolipin.

Proteins:
Glycerol-3-phosphate dehydrogenase [NAD(P)+] (gpsA, P0A6S7); Glycerol-3-phosphate acyltransferase (plsB, P0A7A7); 1-acyl-sn-glycerol-3-phosphate acyltransferase (plsC, P26647); Phosphatidate cytidylyltransferase (cdsA, P0ABG1); CDP-diacylglycerol--serine O-phosphatidyltransferase (pssA, P23830); Phosphatidylserine decarboxylase proenzyme (psd, P0A8K1); CDP-diacylglycerol--glycerol-3-phosphate 3-phosphatidyltransferase (pgsA, P0ABF8); Phosphatidylglycerophosphatase B (pgpB, P0A924); Phosphatidylglycerophosphatase A (pgpA, P18200); Cardiolipin synthase C (clsC, P75919)

Metabolites:
CDP-DG(12:0/14:1(11Z)); Cytidine monophosphate; Cytidine triphosphate; DG(12:0/14:1(11Z)/0:0); Dihydroxyacetone phosphate; Ethanolamine; Glycerol 3-phosphate; L-Serine; Lauroyl-CoA; LysoPA(12:0/0:0); NADP; NADPH; PE(12:0/14:1(11Z)); PG(12:0/14:1(11Z)); PGP(12:0/14:1(11Z)); PS(12:0/14:1(11Z))

Reactions among these elements:
1. Dihydroxyacetone phosphate + Hydrogen Ion + NADPH => NADP + Glycerol 3-phosphate; catalysed by glycerol-3-phosphate dehydrogenase (aerobic) (gpsA)
2. CDP-DG(12:0/14:1(11Z)) + Glycerol 3-phosphate => PGP(12:0/14:1(11Z)) + Hydrogen Ion + Cytidine monophosphate; catalysed by CDP-diacylglycerol--glycerol-3-phosphate 3-phosphatidyltransferase
3. Lauroyl-CoA + Glycerol 3-phosphate => Coenzyme A + LysoPA(12:0/0:0); catalysed by Glycerol-3-phosphate acyltransferase, glycerol-3-phosphate acyltransferase (plsB)

References:
PMID 26443744